Path2Models BMID000000141457: Glycerolipid metabolism
Organism: Denitrovibrio acetiphilus (strain DSM 12809 / N2460)
5 reactions and 9 genes.
The model assigns no subsystems; reactions are grouped by the KEGG pathway of their KEGG reaction, so a group may be only a fragment of its pathway. Arrows are two-way because the pipeline did not curate directions.

1. ATP:(R)-glycerate 3-phosphotransferase, EC 2.7.1.31
   H(+) + 3-phospho-D-glycerate + ADP <-> D-glycerate + ATP  (intracellular)
   Genes: MetaCyc_GHC2_2975_MONOMER

2. acyl-CoA:1-acyl-sn-glycerol-3-phosphate 2-O-acyltransferase, EC 2.3.1.51
   a 1,2-diacylglycerol-3-phosphate + CoA <-> 1-acyl-sn-glycerol 3-phosphate + acyl-CoA  (intracellular)
   Genes: Dacet_1439 or Dacet_2969 or MetaCyc_GHC2_1452_MONOMER

3. acyl-CoA:sn-glycerol-3-phosphate 1-O-acyltransferase, EC 2.3.1.15
   CoA + 1-acyl-sn-glycerol 3-phosphate <-> acyl-CoA + sn-glycerol 3-phosphate(2-)  (intracellular)
   Genes: Dacet_1322 or Dacet_3008 or MetaCyc_GHC2_1335_MONOMER

4. ATP:1,2-diacylglycerol 3-phosphotransferase, EC 2.7.1.107
   H(+) + a 1,2-diacylglycerol-3-phosphate + ADP <-> ATP + 1,2-diacyl-sn-glycerol  (intracellular)
   Genes: Dacet_0092 or MetaCyc_GHC2_93_MONOMER

5. 1,2-diacyl-sn-glycerol 3-phosphate phosphohydrolase, EC 3.1.3.4, 3.1.3.81
   1,2-diacyl-sn-glycerol + phosphate <-> a 1,2-diacylglycerol-3-phosphate + H2O  (intracellular)
   Genes: Dacet_0092

Genes: Dacet_1439, Dacet_2969, MetaCyc_GHC2_1452_MONOMER, Dacet_1322, Dacet_3008, MetaCyc_GHC2_1335_MONOMER, Dacet_0092, MetaCyc_GHC2_93_MONOMER, MetaCyc_GHC2_2975_MONOMER